YH_bin_27_pep (JianfengLiu1/Biohydrogen_GEMs_iMeta): Stickland Reaction
Organism: an organism or community that the file does not name
3 reactions and 2 genes.
The model file names no subsystems; reactions are grouped by the subsystem or pathway that their identifiers have in BiGG, VMH, KEGG or MetaCyc, so a group may be only a fragment of its pathway.

- 3-Methyl-2-oxobutanoate + CoA + Oxidized ferredoxin -> CO2 + Reduced ferredoxin + H+ + Isobutyryl-CoA in the cytosol. VOR2bE, encoded by YH_bin_27_GM001652.
- Isobutyryl-CoA + Phosphate -> CoA + Isobutanoylphosphate in the cytosol. PIBT, encoded by YH_bin_27_GM000799.
- ADP + H+ + Isobutanoylphosphate -> ATP + Isobutyric acid in the cytosol. SR3, no gene assigned.